One subsystem of PlantCoreMetabolism v2.0.0 (sshameer/DielLeafModeling), a genome-scale metabolic model of an organism or community that the file does not name: 3 reactions.

1. ACETYLGLUTKIN-RXN:Acetylglutamate kinase, EC 2.7.2.8
   0.1 aATP + 0.9 ATP + 0.1 H+ + ACETYL-GLU => 0.2 aADP + 0.8 ADP + N-ACETYL-GLUTAMYL-P  (plastid)

2. N-ACETYLGLUTPREDUCT-RXN:N-acetyl-γ-glutamyl-phosphate reductase, EC 1.2.1.38
   NADPH + N-ACETYL-GLUTAMYL-P + H+ => CPD-469 + NADP + Pi  (plastid)

3. ACETYLORNTRANSAM-RXN:Acetylornithine aminotransferase, EC 2.6.1.11
   L-Glutamate + CPD-469 => N-ALPHA-ACETYLORNITHINE + 2-KETOGLUTARATE  (plastid)

Subsystem: ornithinebiosynthesis